Pathway: alpha-Linolenic acid metabolism - Acinetobacter baumannii ZW85-1
KEGG pathway abaz00592
Organism: Acinetobacter baumannii ZW85-1 (Prokaryotes > Bacteria > other Gammaproteobacteria > Acinetobacter)
The steps and any description are KEGG's general ones. This genome's genes are matched to them by orthology.
Class: Metabolism > Lipid metabolism

## Reactions
3-Oxo-OPC8-CoA => OPC6-CoA. OPC6-CoA + Acetyl-CoA <=> CoA + 3-Oxo-OPC8-CoA (R07891, EC 2.3.1.16). Catalysed by acetyl-CoA acyltransferase: P795_15750.
3-Oxo-OPC6-CoA => OPC4-CoA. OPC4-CoA + Acetyl-CoA <=> CoA + 3-Oxo-OPC6-CoA (R07895, EC 2.3.1.16). Catalysed by acetyl-CoA acyltransferase: P795_15750.
3-Oxo-OPC4-CoA => (+)-7-Isojasmonic acid CoA. (+)-7-Isojasmonic acid CoA + Acetyl-CoA <=> CoA + 3-Oxo-OPC4-CoA (R07899, EC 2.3.1.16). Catalysed by acetyl-CoA acyltransferase: P795_15750.
Phosphatidylcholine => (9Z,12Z,15Z)-Octadecatrienoic acid. Phosphatidylcholine + H2O <=> 1-Acyl-sn-glycero-3-phosphocholine + (9Z,12Z,15Z)-Octadecatrienoic acid (R07859, EC 3.1.1.4). Catalysed by phospholipase A1/A2: P795_7300.
Phosphatidylcholine => (9Z,12Z,15Z)-Octadecatrienoic acid. Phosphatidylcholine + H2O <=> 2-Acyl-sn-glycero-3-phosphocholine + (9Z,12Z,15Z)-Octadecatrienoic acid (R07860, EC 3.1.1.32). Catalysed by phospholipase A1/A2: P795_7300.
